Gut microbiome atlas model msp_0143: Vitamin B6 metabolism
Organism: Parabacteroides sp. CAG:409 (metagenomic species pangenome msp_0143)
8 reactions.
The model file names no subsystems; reactions are grouped by the subsystem or pathway that their identifiers have in BiGG, VMH, KEGG or MetaCyc, so a group may be only a fragment of its pathway.

reaction | equation | compartment | EC | gene rule | PMID
ATP:pyridoxal 5'-phosphotransferase | ATP + Pyridoxal -> ADP + Pyridoxal phosphate | cytosol | 2.7.1.35 | - | -
Pyridoxine:NADP+ 4-oxidoreductase | NADPH + H+ + Pyridoxal -> NADP + Pyridoxol | cytosol | 1.1.1.65 | - | -
4-phospho-D-erythronate:NAD+ 2-oxidoreductase | NAD + 4-Phosphoerythronate <-> NADH + H+ + 2-Oxo-3-hydroxy-4-phosphobutanoate | cytosol | 1.1.1.290 | - | -
O-Phospho-4-hydroxy-L-threonine:2-oxoglutarate aminotransferase | 2-Oxoglutarate + 4-(Phosphonooxy)-threonine <-> L-Glutamate + 2-Oxo-3-hydroxy-4-phosphobutanoate | cytosol | 2.6.1.52 | - | -
O-Phospho-4-hydroxy-L-threonine phospho-lyase (adding water) | H2O + 4-(Phosphonooxy)-threonine -> Phosphate + H+ + 4-Hydroxy-L-threonine | cytosol | 4.2.3.1 | - | -
NAD-dependent threonine 4-phosphate dehydrogenase | NAD + 4-(Phosphonooxy)-threonine <-> NADH + H+ + 2-Amino-3-oxo-4-phosphonooxybutyrate | cytosol | 1.1.1.262 | - | -
rxn05116 | H+ + 2-Amino-3-oxo-4-phosphonooxybutyrate -> CO2 + 3-Amino-2-oxopropyl phosphate | cytosol | - | - | -
pyridoxine 5'-phosphate synthase | 1-deoxy-D-xylulose5-phosphate + 3-Amino-2-oxopropyl phosphate -> 2 H2O + Phosphate + 2 H+ + Pyridoxine phosphate | cytosol | 2.6.99.2 | - | -